CLasYCPsy_M14 (cristalzucsd/Liberibacter): Arginine and Proline Metabolism
Organism: an organism or community that the file does not name
12 reactions and 11 genes.

1. Argininosuccinate synthase (ARGSS), EC 6.3.4.5
   ATP + L-Aspartate + L-Citrulline => H+ + AMP + Diphosphate + N(omega)-(L-Arginino)succinate  (unknownCompartment1)
   Genes: VBICanLib130745_0126

2. Argininosuccinate lyase (ARGSL), EC 4.3.2.1
   N(omega)-(L-Arginino)succinate <=> Fumarate + L-Arginine  (unknownCompartment1)
   Genes: VBICanLib130745_0280

3. L Arginine pyruvate transaminase (ARUH), EC 2.6.1.84
   Pyruvate + L-Arginine <=> L-Alanine + 2-Oxoarginine  (unknownCompartment1)
   Genes: VBICanLib130745_0646

4. Oxoarginine decarboxylase (OARGDC), EC 4.1.1.75
   H+ + 2-Oxoarginine => CO2 + 4-Guanidinobutanal  (unknownCompartment1)

5. 4 Guanidinobutanoate (GDBTALDH), EC 1.2.1.54
   H2O + NAD+ + 4-Guanidinobutanal => 2 H+ + NADH + 4 Guanidinobutanoate  (unknownCompartment1)

6. 4-Guanidinobutanoate amidinohydrolase (GUDBUTNAH), EC 3.5.3.7
   H2O + 4 Guanidinobutanoate => 4-Aminobutanoate + Urea  (unknownCompartment1)

7. Glycine betaine transport via ABC system (periplasm) (GLYBabcpp)
   ATP + H2O + Glycine betaine => H+ + ADP + Phosphate + Glycine betaine  (unknownCompartment1)
   Genes: VBICanLib130745_0297

8. Ornithine cyclodeaminase (ORNCD), EC 4.3.1.12
   Ornithine => Ammonium + L-Proline  (unknownCompartment1)
   Genes: VBICanLib130745_0989

9. Prolyl-tRNA synthetase (PROTRS), EC 6.1.1.15
   ATP + L-Proline + TRNA(Pro) => AMP + Diphosphate + L-Prolyl-tRNA(Pro)  (unknownCompartment1)
   Genes: VBICanLib130745_0798

10. L-proline transport via ABC system (periplasm) (PROabcpp)
   ATP + H2O + L-Proline => H+ + ADP + Phosphate + L-Proline  (unknownCompartment1)
   Genes: VBICanLib130745_0055 or VBICanLib130745_0057 or VBICanLib130745_0058

11. Succinylornithine transaminase (SOTA), EC 2.6.1.81
   2-Oxoglutarate + N2-Succinyl-L-ornithine => L-Glutamate + N2-Succinyl-L-glutamate 5-semialdehyde  (unknownCompartment1)
   Genes: VBICanLib130745_0345

12. Aminopeptidase (pro-gly) (AMPTASEPG)
   H2O + L-Prolinylglycine => Glycine + L-Proline  (unknownCompartment1)
   Genes: VBICanLib130745_0301